One subsystem of iNpar (maureencarey/paradigm), a genome-scale metabolic model of an organism or community that the file does not name: 4 reactions.
The model file names no subsystems; reactions are grouped by the subsystem or pathway that their identifiers have in BiGG, VMH, KEGG or MetaCyc, so a group may be only a fragment of its pathway.

1. GRTT2
   3-hydroxy-geranyl diphsophate + Isopentenyl diphosphate → 3-hydroxy-farnesyl diphosphate + Diphosphate  (cytoplasm)

2. FRTT2
   3-hydroxy-farnesyl diphosphate + Isopentenyl diphosphate → 3-hydroxy-geranylgeranyl diphosphate + Diphosphate  (cytoplasm)

3. AGAIAGT
   2,3-O-phytanyl-sn-glycero-1-phospho-myo-inositol + UDP-N-acetyl-D-glucosamine → N-Acetyl-D-glucosaminyl archaetidylinositol + H+ + UDP  (cytoplasm)

4. CDP-Diacylglycerol synthetase (Saureus)
   CTP + H+ + 0.02 Phosphatidate (Saureus) → 0.02 CDPdiacylglycerol (Saureus) + Diphosphate  (cytoplasm)

Subsystem: Lipid & Cell Wall Metabolism